One subsystem of Lreu_LR10 (Lactobacillus_reuteri_MM41A_GEM), a genome-scale metabolic model of Limosilactobacillus reuteri: 16 reactions and 24 genes.
The model file names no subsystems; reactions are grouped by the subsystem or pathway that their identifiers have in BiGG, VMH, KEGG or MetaCyc, so a group may be only a fragment of its pathway.

reaction | equation | compartment | EC | gene rule | PMID
3-deoxy-D-arabino-heptulosonate 7-phosphate synthetase | D-Erythrose 4-phosphate + H2O + Phosphoenolpyruvate => 2-Dehydro-3-deoxy-D-arabino-heptonate 7-phosphate + Phosphate | cytosol | 2.5.1.54 | LLMG_RS00665_missing or LLMG_RS06200_missing | -
3-dehydroquinate synthase | 2-Dehydro-3-deoxy-D-arabino-heptonate 7-phosphate => 3-Dehydroquinate + Phosphate | cytosol | 4.2.3.4 | LLMG_RS09700_missing | -
3-dehydroquinate dehydratase, irreversible | 3-Dehydroquinate <=> 3-Dehydroshikimate + H2O | cytosol | 4.2.1.10 | LLMG_RS04035_missing | -
Shikimate dehydrogenase | 3-Dehydroshikimate + H+ + NADPH <=> NADP+ + Shikimate | cytosol | 1.1.1.25, 1.1.1.282 | LLMG_RS09705_missing | -
Shikimate kinase | ATP + Shikimate => ADP + H+ + Shikimate 5-phosphate | cytosol | 2.7.1.71 | LLMG_RS09635_missing | -
3-phosphoshikimate 1-carboxyvinyltransferase | Phosphoenolpyruvate + Shikimate 5-phosphate <=> 5-O-(1-Carboxyvinyl)-3-phosphoshikimate + Phosphate | cytosol | 2.5.1.19 | LLMG_RS09640_missing | -
Chorismate synthase | 5-O-(1-Carboxyvinyl)-3-phosphoshikimate => Chorismate + Phosphate | cytosol | 4.2.3.5 | LLMG_RS09680_missing | -
Anthranilate synthase | Chorismate + L-Glutamine => Anthranilate + L-Glutamate + H+ + Pyruvate | cytosol | 4.1.3.27 | LLMG_RS05235_missing and LLMG_RS05240_missing | -
Anthranilate phosphoribosyltransferase | Anthranilate + 5-Phospho-alpha-D-ribose 1-diphosphate => Diphosphate + N-(5-Phospho-D-ribosyl)anthranilate | cytosol | 2.4.2.18 | LLMG_RS05245_missing | -
Phosphoribosylanthranilate isomerase (irreversible) | N-(5-Phospho-D-ribosyl)anthranilate <=> 1-(2-Carboxyphenylamino)-1-deoxy-D-ribulose 5-phosphate | cytosol | 5.3.1.24 | LLMG_RS05270_missing | -
Indole-3-glycerol-phosphate synthase | 1-(2-Carboxyphenylamino)-1-deoxy-D-ribulose 5-phosphate + H+ => C'-(3-Indolyl)-glycerol 3-phosphate + CO2 + H2O | cytosol | 4.1.1.48 | LLMG_RS05265_missing | -
Tryptophan synthase (indoleglycerol phosphate) | C'-(3-Indolyl)-glycerol 3-phosphate + L-Serine => Glyceraldehyde 3-phosphate + H2O + L-Tryptophan | cytosol | 4.2.1.20 | LLMG_RS05280_missing and LLMG_RS05285_missing | -
Phenylalanine transaminase | 2-Oxoglutarate + L-Phenylalanine <=> L-Glutamate + Phenylpyruvate | cytosol | 2.6.1.1, 2.6.1.42, 2.6.1.5, 2.6.1.57, 2.6.1.58, 2.6.1.9 | ((LLMG_RS06585_missing or (DKZ22_08815 or LLMG_RS10105_missing)) or (DKZ22_09255 or lp_2684_missing or lp_1739_missing)) or DKZ22_03130 | -
Tyrosine transaminase | 2-Oxoglutarate + L-Tyrosine <=> 3-(4-Hydroxyphenyl)pyruvate + L-Glutamate | cytosol | 2.6.1.1, 2.6.1.5, 2.6.1.57, 2.6.1.9 | ((LLMG_RS06585_missing or (DKZ22_08815 or LLMG_RS10105_missing)) or (DKZ22_09255 or lp_2684_missing or lp_1739_missing)) or DKZ22_03130 | -
Chorismate mutase | Chorismate => Prephenate | cytosol | 5.4.99.5 | LLMG_RS12465_missing | -
Prephenate dehydrogenase | NAD+ + Prephenate => 3-(4-Hydroxyphenyl)pyruvate + CO2 + NADH | cytosol | 1.3.1.12 | LLMG_RS09645_missing | -

Genes: LLMG_RS05245_missing, LLMG_RS05235_missing, LLMG_RS05240_missing, LLMG_RS12465_missing, LLMG_RS09680_missing, LLMG_RS00665_missing, LLMG_RS06200_missing, LLMG_RS09700_missing, LLMG_RS04035_missing, LLMG_RS05265_missing, LLMG_RS06585_missing, DKZ22_08815, LLMG_RS10105_missing, DKZ22_09255, lp_2684_missing, lp_1739_missing, DKZ22_03130, LLMG_RS09645_missing, LLMG_RS05270_missing, LLMG_RS09640_missing, LLMG_RS09705_missing, LLMG_RS09635_missing, LLMG_RS05280_missing, LLMG_RS05285_missing

Subsystem: Tyrosine, Tryptophan, and Phenylalanine Metabolism